Alanine, aspartate and glutamate metabolism in Chlamydia trachomatis L2b/LST
Subsystem of Path2Models BMID000000142088, a genome-scale metabolic model of Chlamydia trachomatis L2b/LST. It holds 4 reactions and 3 genes.
The model assigns no subsystems; reactions are grouped by the KEGG pathway of their KEGG reaction, so a group may be only a fragment of its pathway. Arrows are two-way because the pipeline did not curate directions.

1. L-glutamine:D-fructose-6-phosphate isomerase (deaminating) (MNXR37162_i), EC 2.6.1.16
   L-glutamine zwitterion + beta-D-fructofuranose 6-phosphate(2-) ⇌ 2-ammonio-2-deoxy-D-glucopyranose 6-phosphate(1-) + L-glutamate  (intracellular)
   Genes: L2BLST_00868 or MetaCyc_GJU4_869_MONOMER

2. L-Aspartate:2-oxoglutarate aminotransferase (MNXR32641_i), EC 2.6.1.1
   oxaloacetate + L-glutamate ⇌ 2-oxoglutarate + L-aspartate(1-)  (intracellular)
   Genes: MetaCyc_GJU4_672_MONOMER

3. IMP:L-aspartate ligase (GDP-forming) (MNXR54990_i), EC 6.3.4.4
   H(+) + IMP(2-) + L-aspartate(1-) + GTP ⇌ 2 H(+) + GDP(2-) + N(6)-(1,2-dicarboxylatoethyl)-AMP(4-) + phosphate  (intracellular)

4. N6-(1,2-dicarboxyethyl)AMP AMP-lyase (fumarate-forming) (MNXR514_i), EC 4.3.2.2
   AMP + fumarate(2-) ⇌ N(6)-(1,2-dicarboxylatoethyl)-AMP(4-)  (intracellular)